One subsystem of Latilactobacillus_curvatus_ELA214388_testmultiplegenomes (TheMEMOLab/SalmonMicrobialGenomeAtlas_SMGA), a genome-scale metabolic model of Latilactobacillus curvatus: 12 reactions and 13 genes.
The model file names no subsystems; reactions are grouped by the subsystem or pathway that their identifiers have in BiGG, VMH, KEGG or MetaCyc, so a group may be only a fragment of its pathway.

1. N Acetylneuraminate pyruvate lyase N acetyl D mannosamine forming, EC 2.7.1.59, 4.1.3.3, 4.2.1.66
   N-Acetylneuraminate <-> Pyruvate + N-Acetyl-D-mannosamine  (cytosol)
   Genes: Latilactobacillus_curvatus_ELA214388__testmultiplegenomes.RAST.CDS.2113

2. ATP N acyl D mannosamine 6 phosphotransferase, EC 2.7.1.60
   ATP + N-Acetyl-D-mannosamine -> ADP + H+ + N-Acetyl-D-mannosamine 6-phosphate  (cytosol)
   Genes: Latilactobacillus_curvatus_ELA214388__testmultiplegenomes.RAST.CDS.2046 or Latilactobacillus_curvatus_ELA214388__testmultiplegenomes.RAST.CDS.1608

3. D Glucosamine 1 phosphate 1 6 phosphomutase, EC 5.4.2.10
   D-Glucosamine 1-phosphate <-> D-Glucosamine 6-phosphate  (cytosol)
   Genes: Latilactobacillus_curvatus_ELA214388__testmultiplegenomes.RAST.CDS.241 or Latilactobacillus_curvatus_ELA214388__testmultiplegenomes.RAST.CDS.1176

4. D glucosamine 6 phosphate aminohydrolase ketol isomerizing, EC 3.5.99.6
   H2O + D-Glucosamine 6-phosphate -> Ammonium + D-Fructose 6-phosphate  (cytosol)
   Genes: Latilactobacillus_curvatus_ELA214388__testmultiplegenomes.RAST.CDS.1284

5. N Acetyl D glucosamine 6 phosphate amidohydrolase, EC 3.5.1.25
   H2O + N-Acetyl-D-glucosamine 6-phosphate <-> Acetate + D-Glucosamine 6-phosphate  (cytosol)
   Genes: Latilactobacillus_curvatus_ELA214388__testmultiplegenomes.RAST.CDS.8

6. UDP N acetylmuramate NADP plus oxidoreductase, EC 1.1.1.158, 1.3.1.98
   NADP+ + UDP-N-acetylmuramate <-> H+ + NADPH + UDP-N-acetyl-3-O-(1-carboxyvinyl)-D-glucosamine  (cytosol)
   Genes: Latilactobacillus_curvatus_ELA214388__testmultiplegenomes.RAST.CDS.262

7. Acetyl CoA D glucosamine 1 phosphate N acetyltransferase, EC 2.3.1.157
   Acetyl-CoA + D-Glucosamine 1-phosphate -> H+ + CoA + N-Acetyl-D-glucosamine 1-phosphate  (cytosol)
   Genes: Latilactobacillus_curvatus_ELA214388__testmultiplegenomes.RAST.CDS.2034 and Latilactobacillus_curvatus_ELA214388__testmultiplegenomes.RAST.CDS.2034

8. UTP N acetyl alpha D glucosamine 1 phosphate uridylyltransferase, EC 2.7.7.23
   UTP + N-Acetyl-D-glucosamine 1-phosphate -> Diphosphate + UDP-N-acetyl-D-glucosamine  (cytosol)
   Genes: Latilactobacillus_curvatus_ELA214388__testmultiplegenomes.RAST.CDS.2034 and Latilactobacillus_curvatus_ELA214388__testmultiplegenomes.RAST.CDS.2034

9. UDP N acetyl D glucosamine 2 epimerase, EC 3.2.1.183, 5.1.3.14
   H2O + UDP-N-acetyl-D-glucosamine -> UDP + N-Acetyl-D-mannosamine  (cytosol)
   Genes: Latilactobacillus_curvatus_ELA214388__testmultiplegenomes.RAST.CDS.87

10. UDP N acetyl D glucosamine 2 epimerase, EC 5.1.3.14
   UDP-N-acetyl-D-glucosamine <-> UDP-N-acetyl-D-mannosamine  (cytosol)
   Genes: Latilactobacillus_curvatus_ELA214388__testmultiplegenomes.RAST.CDS.87

11. Phosphoenolpyruvate UDP N acetyl D glucosamine 1 carboxyvinyl transferase, EC 2.5.1.7
   Phosphoenolpyruvate + UDP-N-acetyl-D-glucosamine -> Phosphate + UDP-N-acetyl-3-O-(1-carboxyvinyl)-D-glucosamine  (cytosol)
   Genes: Latilactobacillus_curvatus_ELA214388__testmultiplegenomes.RAST.CDS.2048 or Latilactobacillus_curvatus_ELA214388__testmultiplegenomes.RAST.CDS.476

12. N acetylmuramate 6 phosphate hydro lyase N acetyl D glucosamine 6 phosphate forming, EC 4.2.1.126
   H2O + N-acetylmuramate 6-phosphate <-> H+ + D-Lactate + N-Acetyl-D-glucosamine 6-phosphate  (cytosol)
   Genes: Latilactobacillus_curvatus_ELA214388__testmultiplegenomes.RAST.CDS.1512

Subsystem: Amino sugar and nucleotide sugar metabolism